One subsystem of 29522.32 (emmamglass/ProbioticsAndWomensHealth), a genome-scale metabolic model of Brachyspira aalborgi: 4 reactions and 6 genes.
The model file names no subsystems; reactions are grouped by the subsystem or pathway that their identifiers have in BiGG, VMH, KEGG or MetaCyc, so a group may be only a fragment of its pathway.
Identifiers like bpo:BP951000_1671 are KEGG genes, often of other species, which seem to stand in for this genome's matching genes.

- 1-Alcohol + NAD <-> RCHO + NADH + H+ in the cytosol. primary_alcohol:NAD+ oxidoreductase (EC 1.1.1.1, 1.1.1.71), encoded by bpo:BP951000_1671 or bhy:BHWA1_01827 or vsc:VSVS12_03338.
- 2 Acetyl-CoA <-> CoA + Acetoacetyl-CoA in the cytosol. Acetyl-Coa C-Acyltransferase, Putative / 3-Ketoacyl-Coa Thiolase, Putative (EC 2.3.1.9), encoded by bhd:BHYOB78_02435.
- FAD + Butyryl-CoA <-> Crotonyl-CoA + FADH2 in the cytosol. Butanoyl-CoA:oxygen 2-oxidoreductase (EC 1.3.3.6, 1.3.8.1, 1.3.99.-), encoded by fnu:FN1424.
- H2O + Crotonyl-CoA <-> (S)-3-Hydroxybutyryl-CoA in the cytosol. Probable Enoyl-Coa Hydratase/Isomerase (EC 4.2.1.-, 4.2.1.17, 4.2.1.55), encoded by bhy:BHWA1_00111.

Subsystem: Fatty Acid Degradation